One subsystem of 702439.159 (emmamglass/Bacterial_Pathogens_GENRE_Database), a genome-scale metabolic model of Prevotella nigrescens F0103: 9 reactions and 21 genes.
The model file names no subsystems; reactions are grouped by the subsystem or pathway that their identifiers have in BiGG, VMH, KEGG or MetaCyc, so a group may be only a fragment of its pathway.
Identifiers like nde:NIDE0411 are KEGG genes, often of other species, which seem to stand in for this genome's matching genes.

- Selenate + ATP <=> PPi + Adenylylselenate in the cytosol. ATP:selenate adenylyltransferase (EC 2.7.7.4), encoded by nde:NIDE0411 or alus:STSP2_00020 or apb:SAR116_1532 or swp:swp_1589 or fte:Fluta_3921 or aol:S58_11700 or bra:BRADO1063.
- Selenocysteine + AH2 <=> L-Alanine + Selenide + A in the cytosol. CHLREDRAFT_179884 aminotransferase-like protein [SP:A8JGE3_CHLRE] (EC 4.4.1.16), encoded by pit:PIN17_A0369 or rhj:HZY79_11435 or rvi:RVIR1_05940 or mars:A8C75_13210.
- Selenite + 3 NADPH + 4 H+ <=> 3 H2O + 3 NADP + Selenide in the cytosol. Hydrogen selenide:NADP+ oxidoreductase (EC 1.8.1.-, 1.8.1.9), encoded by tfa:BW733_11380 or taci:TDSAC_0959 or mkr:MKOR_10210 or bge:BC1002_4916 or pit:PIN17_0291.
- H2O + ATP + Selenide <=> Selenophosphate + Phosphate + AMP + H+ in the cytosol. Selenide,Water Dikinase (EC 2.7.9.3), encoded by bmed:GYM46_14115.
- Selenocystathionine + H2O <=> Selenohomocysteine + NH3 + Pyruvate in the cytosol. Selenocystathionine L-homocysteine-lyase (deaminating) (EC 4.4.1.8), encoded by pit:PIN17_A0842.
- 5-Methyltetrahydropteroyltri-L-glutamate + Selenohomocysteine <=> Tetrahydropteroyltri-L-glutamate + Selenomethionine in the cytosol. 5-methyltetrahydropteroyltri-L-glutamate:L-selenohomocysteine Se-methyltransferase (EC 2.1.1.13, 2.1.1.14), encoded by daa:AKL17_2636.
- Selenomethionine + H2O <=> Methaneselenol + NH3 + 2-Oxobutyrate in the cytosol. Selenomethionine methanethiol-lyase (deaminating) (EC 4.4.1.1, 4.4.1.11), encoded by cbi:CLJ_B0032.
- Methylselenic acid + 2 NADPH + 3 H+ <=> Methaneselenol + 2 H2O + 2 NADP in the cytosol. methaneselenol:NADP+ oxidoreductase (EC 1.8.1.9), encoded by tfa:BW733_11380 or taci:TDSAC_0959 or mkr:MKOR_10210 or bge:BC1002_4916 or pit:PIN17_0291.
- ATP + 2 H+ + Selenomethionine + tRNA(Met) <=> Selenomethionyl-tRNA(Met) + PPi + AMP in the cytosol. Selenomethionine:tRNAMet ligase (AMP-forming) (EC 6.1.1.10), encoded by pit:PIN17_A0720.

Genes: nde:NIDE0411, alus:STSP2_00020, apb:SAR116_1532, swp:swp_1589, fte:Fluta_3921, aol:S58_11700, bra:BRADO1063, pit:PIN17_A0369, rhj:HZY79_11435, rvi:RVIR1_05940, mars:A8C75_13210, pit:PIN17_A0842, tfa:BW733_11380, taci:TDSAC_0959, mkr:MKOR_10210, bge:BC1002_4916, pit:PIN17_0291, bmed:GYM46_14115, cbi:CLJ_B0032, pit:PIN17_A0720, daa:AKL17_2636

Subsystem: Selenocompound metabolism